One subsystem of Lactobacillus salivarius strain An63 (Tjmoutinho/Lactobacillus), a genome-scale metabolic model of Ligilactobacillus salivarius: 44 reactions and 34 genes.
The model file names no subsystems; reactions are grouped by the subsystem or pathway that their identifiers have in BiGG, VMH, KEGG or MetaCyc, so a group may be only a fragment of its pathway.

reaction | equation | compartment | EC | gene rule | PMID
ATP phosphohydrolase (protein-secreting) | H2O + ATP -> ADP + Phosphate + H+ | cytosol | 3.6.1.15, 3.6.1.3, 3.6.1.5 | 1624__SBML_DOTLSBML_DOT__peg_._1109 or 1624__SBML_DOTLSBML_DOT__peg_._1251 | -
guanosine-3',5'-bis(diphosphate) 3'-diphosphohydrolase | H2O + Guanosine 3',5'-bis(diphosphate) -> PPi + GDP | cytosol | 3.1.7.2 | 1624__SBML_DOTLSBML_DOT__peg_._92 | -
ATP:AMP phosphotransferase | ATP + AMP + H+ <-> 2 ADP | cytosol | 2.7.4.3 | 1624__SBML_DOTLSBML_DOT__peg_._1124 | -
2'-Deoxyguanosine 5'-triphosphate:oxydized-thioredoxin 2'-oxidoreductase | GTP + trdrd -> H2O + dGTP + trdox | cytosol | 1.17.4.2 | 1624__SBML_DOTLSBML_DOT__peg_._1048 | -
ATP:dGDP phosphotransferase | ATP + dGDP <-> ADP + dGTP | cytosol | 2.7.4.6 | 1624__SBML_DOTLSBML_DOT__peg_._1061 | -
ATP:deoxyguanosine 5'-phosphotransferase | ATP + Deoxyguanosine <-> ADP + H+ + dGMP | cytosol | 2.7.1.113 | ((1624__SBML_DOTLSBML_DOT__peg_._1406 or 1624__SBML_DOTLSBML_DOT__peg_._1660) and (1624__SBML_DOTLSBML_DOT__peg_._1406 or 1624__SBML_DOTLSBML_DOT__peg_._1660)) or (1624__SBML_DOTLSBML_DOT__peg_._1406 or 1624__SBML_DOTLSBML_DOT__peg_._1660) | -
ATP:(d)GMP phosphotransferase | ATP + H+ + dGMP <-> ADP + dGDP | cytosol | 2.7.4.12, 2.7.4.8 | 1624__SBML_DOTLSBML_DOT__peg_._224 or 1624__SBML_DOTLSBML_DOT__peg_._224 | -
Adenosine ribohydrolase | H2O + Adenosine <-> D-Ribose + Adenine | cytosol | 3.2.2.1, 3.2.2.7, 3.2.2.8 | 1624__SBML_DOTLSBML_DOT__peg_._96 | -
Xanthosine ribohydrolase | H2O + Xanthosine <-> D-Ribose + XAN | cytosol | 3.2.2.1, 3.2.2.8 | 1624__SBML_DOTLSBML_DOT__peg_._96 | -
Inosine ribohydrolase | H2O + Inosine <-> D-Ribose + HYXN | cytosol | 3.2.2.1, 3.2.2.2, 3.2.2.8 | 1624__SBML_DOTLSBML_DOT__peg_._96 | -
Guanosine ribohydrolase | H2O + Guanosine <-> D-Ribose + Guanine | cytosol | 3.2.2.1, 3.2.2.8 | 1624__SBML_DOTLSBML_DOT__peg_._96 | -
GMP:diphosphate 5-phospho-alpha-D-ribosyltransferase | PRPP + Guanine -> PPi + H+ + GMP | cytosol | 2.4.2.22, 2.4.2.7, 2.4.2.8 | 1624__SBML_DOTLSBML_DOT__peg_._1085 | -
inosine-5'-phosphate:NADP+ oxidoreductase (aminating) | NADPH + 2 H+ + GMP -> NADP + NH3 + IMP | cytosol | 1.6.6.8, 1.7.1.7 | 1624__SBML_DOTLSBML_DOT__peg_._758 | -
IMP:L-aspartate ligase (GDP-forming) | GTP + L-Aspartate + IMP -> Phosphate + GDP + 2 H+ + Adenylosuccinate | cytosol | 6.3.4.4 | 1624__SBML_DOTLSBML_DOT__peg_._475 | -
N6-(1,2-dicarboxyethyl)AMP AMP-lyase (fumarate-forming) | Adenylosuccinate <-> AMP + Fumarate | cytosol | 4.3.2.2 | 1624__SBML_DOTLSBML_DOT__peg_._1657 or 1624__SBML_DOTLSBML_DOT__peg_._1657 | -
1-(5'-Phosphoribosyl)-5-amino-4-(N-succinocarboxamide)-imidazole AMP-lyase | SAICAR <-> H+ + Fumarate + AICAR | cytosol | 4.3.2.2 | 1624__SBML_DOTLSBML_DOT__peg_._1657 or 1624__SBML_DOTLSBML_DOT__peg_._1657 | -
10-Formyltetrahydrofolate:5'-phosphoribosyl-5-amino-4-imidazolecarboxamide formyltransferase | 10-Formyltetrahydrofolate + AICAR <-> Tetrahydrofolate + FAICAR | cytosol | 2.1.2.3 | 1624__SBML_DOTLSBML_DOT__peg_._162 and 1624__SBML_DOTLSBML_DOT__peg_._162 | -
10-Formyltetrahydrofolate:5'-phosphoribosylglycinamide formyltransferase | 10-Formyltetrahydrofolate + GAR <-> H+ + Tetrahydrofolate + N-Formyl-GAR | cytosol | 2.1.2.2 | 1624__SBML_DOTLSBML_DOT__peg_._163 or 1624__SBML_DOTLSBML_DOT__peg_._163 | -
5'-Phosphoribosylformylglycinamide:L-glutamine amido-ligase (ADP-forming) | H2O + ATP + L-Glutamine + N-Formyl-GAR -> ADP + Phosphate + L-Glutamate + H+ + 5'-Phosphoribosylformylglycinamidine | cytosol | 6.3.5.3 | 1624__SBML_DOTLSBML_DOT__peg_._166 and 1624__SBML_DOTLSBML_DOT__peg_._167 and 1624__SBML_DOTLSBML_DOT__peg_._168 | -
2-(Formamido)-N1-(5-phosphoribosyl)acetamidine cyclo-ligase (ADP-forming) | ATP + 5'-Phosphoribosylformylglycinamidine <-> ADP + Phosphate + H+ + AIR | cytosol | 6.3.3.1 | 1624__SBML_DOTLSBML_DOT__peg_._164 or 1624__SBML_DOTLSBML_DOT__peg_._164 | -
IMP 1,2-hydrolase (decyclizing) | H2O + IMP <-> FAICAR | cytosol | 2.1.2.3, 3.5.4.10 | 1624__SBML_DOTLSBML_DOT__peg_._162 and 1624__SBML_DOTLSBML_DOT__peg_._162 | -
IMP:NAD+ oxidoreductase | H2O + NAD + IMP <-> NADH + H+ + XMP | cytosol | 1.1.1.205 | 1624__SBML_DOTLSBML_DOT__peg_._1163 | -
Xanthosine-5'-phosphate:L-glutamine amido-ligase (AMP-forming) | H2O + ATP + L-Glutamine + XMP -> PPi + AMP + L-Glutamate + 3 H+ + GMP | cytosol | 6.3.5.2 | - | -
ATP:GMP phosphotransferase | ATP + H+ + GMP <-> ADP + GDP | cytosol | 2.7.4.8 | 1624__SBML_DOTLSBML_DOT__peg_._224 or 1624__SBML_DOTLSBML_DOT__peg_._224 | -
IMP:diphosphate phospho-D-ribosyltransferase | PRPP + HYXN -> PPi + H+ + IMP | cytosol | 2.4.2.8 | 1624__SBML_DOTLSBML_DOT__peg_._1085 | -
XMP:pyrophosphate phosphoribosyltransferase | PRPP + XAN -> PPi + H+ + XMP | cytosol | 2.4.2.22, 2.4.2.8 | 1624__SBML_DOTLSBML_DOT__peg_._1085 or 1624__SBML_DOTLSBML_DOT__peg_._415 | -
Adenine aminohydrolase | H2O + H+ + Adenine -> NH3 + HYXN | cytosol | 3.5.4.2 | 1624__SBML_DOTLSBML_DOT__peg_._1436 | -
AMP:diphosphate phospho-D-ribosyltransferase | PRPP + Adenine -> PPi + AMP + H+ | cytosol | 2.4.2.7, 2.4.2.8 | 1624__SBML_DOTLSBML_DOT__peg_._1548 | -
5-phosphoribosylamine:diphosphate phospho-alpha-D-ribosyltransferase (glutamate-amidating) | H2O + L-Glutamine + PRPP -> PPi + L-Glutamate + H+ + 5-Phosphoribosylamine | cytosol | 2.4.2.14 | 1624__SBML_DOTLSBML_DOT__peg_._165 | -
5-Phospho-D-ribosylamine:glycine ligase (ADP-forming) | ATP + Glycine + 5-Phosphoribosylamine -> ADP + Phosphate + H+ + GAR | cytosol | 6.3.4.13 | 1624__SBML_DOTLSBML_DOT__peg_._161 | -
ATP:GDP phosphotransferase | ATP + GDP <-> ADP + GTP | cytosol | 2.7.4.6 | 1624__SBML_DOTLSBML_DOT__peg_._1061 | -
1-(5-Phosphoribosyl)-5-amino-4-carboxyimidazole:L-aspartate ligase (ADP-forming) | ATP + L-Aspartate + 5'-Phosphoribosyl-4-carboxy-5-aminoimidazole -> ADP + Phosphate + H+ + SAICAR | cytosol | 6.3.2.6 | 1624__SBML_DOTLSBML_DOT__peg_._169 or 1624__SBML_DOTLSBML_DOT__peg_._164 | -
ATP:IDP phosphotransferase | ATP + IDP <-> ADP + ITP | cytosol | 2.7.4.6 | 1624__SBML_DOTLSBML_DOT__peg_._1061 | -
ADPribose ribophosphohydrolase | H2O + ADPribose -> AMP + 2 H+ + ribose-5-phosphate | cytosol | 3.6.1.-, 3.6.1.13, 3.6.1.21 | 1624__SBML_DOTLSBML_DOT__peg_._50 | -
ATP:deoxyadenosine 5'-phosphotransferase | ATP + Deoxyadenosine <-> ADP + H+ + dAMP | cytosol | 2.7.1.76 | (1624__SBML_DOTLSBML_DOT__peg_._1406 or 1624__SBML_DOTLSBML_DOT__peg_._1660) and (1624__SBML_DOTLSBML_DOT__peg_._1406 or 1624__SBML_DOTLSBML_DOT__peg_._1660) | -
ATP:dAMP phosphotransferase | ATP + H+ + dAMP <-> ADP + dADP | cytosol | 2.7.4.11, 2.7.4.3 | 1624__SBML_DOTLSBML_DOT__peg_._1124 | -
ATP:dADP phosphotransferase | ATP + dADP <-> ADP + dATP | cytosol | 2.7.4.6 | 1624__SBML_DOTLSBML_DOT__peg_._1061 | -
2'-Deoxyadenosine 5'-diphosphate:oxidized-thioredoxin 2'-oxidoreductase | ADP + trdrd -> H2O + dADP + trdox | cytosol | 1.17.4.1 | 1624__SBML_DOTLSBML_DOT__peg_._835 and 1624__SBML_DOTLSBML_DOT__peg_._836 and 1624__SBML_DOTLSBML_DOT__peg_._837 | -
ATP:GTP 3'-diphosphotransferase | ATP + GTP <-> AMP + 2 H+ + Guanosine 5'-triphosphate,3'-diphosphate | cytosol | 2.7.6.5 | 1624__SBML_DOTLSBML_DOT__peg_._92 or 1624__SBML_DOTLSBML_DOT__peg_._411 | -
ATP:adenosine 5'-phosphotransferase | ATP + Adenosine <-> ADP + AMP + H+ | cytosol | 2.7.1.20, 2.7.1.74 | 1624__SBML_DOTLSBML_DOT__peg_._1684 | -
2'-Deoxyguanosine 5'-diphosphate:oxidized-thioredoxin 2'-oxidoreductase | GDP + trdrd -> H2O + dGDP + trdox | cytosol | 1.17.4.1 | 1624__SBML_DOTLSBML_DOT__peg_._835 and 1624__SBML_DOTLSBML_DOT__peg_._836 and 1624__SBML_DOTLSBML_DOT__peg_._837 | -
5-Hydroxyisourate amidohydrolase | H2O + 5-Hydroxyisourate -> H+ + 5-Hydroxy-2-oxo-4-ureido-2,5-dihydro-1H-imidazole-5-carboxylate | cytosol | 3.5.2.17 | 1624__SBML_DOTLSBML_DOT__peg_._961 | -
rxn04457 | 5-Hydroxy-2-oxo-4-ureido-2,5-dihydro-1H-imidazole-5-carboxylate -> CO2 + (R)-Allantoin | cytosol | - | - | -
2'-Deoxyadenosine 5'-triphosphate:oxydized-thioredoxin 2'-oxidoreductase | ATP + trdrd -> H2O + dATP + trdox | cytosol | 1.17.4.2 | 1624__SBML_DOTLSBML_DOT__peg_._1048 | -

Genes: 1624__SBML_DOTLSBML_DOT__peg_._1085, 1624__SBML_DOTLSBML_DOT__peg_._1109, 1624__SBML_DOTLSBML_DOT__peg_._1251, 1624__SBML_DOTLSBML_DOT__peg_._1657, 1624__SBML_DOTLSBML_DOT__peg_._92, 1624__SBML_DOTLSBML_DOT__peg_._758, 1624__SBML_DOTLSBML_DOT__peg_._1124, 1624__SBML_DOTLSBML_DOT__peg_._1436, 1624__SBML_DOTLSBML_DOT__peg_._1048, 1624__SBML_DOTLSBML_DOT__peg_._1406, 1624__SBML_DOTLSBML_DOT__peg_._1660, 1624__SBML_DOTLSBML_DOT__peg_._96, 1624__SBML_DOTLSBML_DOT__peg_._1548, 1624__SBML_DOTLSBML_DOT__peg_._165, 1624__SBML_DOTLSBML_DOT__peg_._1061, 1624__SBML_DOTLSBML_DOT__peg_._475, 1624__SBML_DOTLSBML_DOT__peg_._224, 1624__SBML_DOTLSBML_DOT__peg_._169, 1624__SBML_DOTLSBML_DOT__peg_._164, 1624__SBML_DOTLSBML_DOT__peg_._415, 1624__SBML_DOTLSBML_DOT__peg_._162, 1624__SBML_DOTLSBML_DOT__peg_._50, 1624__SBML_DOTLSBML_DOT__peg_._161, 1624__SBML_DOTLSBML_DOT__peg_._835, 1624__SBML_DOTLSBML_DOT__peg_._836, 1624__SBML_DOTLSBML_DOT__peg_._837, 1624__SBML_DOTLSBML_DOT__peg_._411, 1624__SBML_DOTLSBML_DOT__peg_._1163, 1624__SBML_DOTLSBML_DOT__peg_._166, 1624__SBML_DOTLSBML_DOT__peg_._167, 1624__SBML_DOTLSBML_DOT__peg_._168, 1624__SBML_DOTLSBML_DOT__peg_._1684, 1624__SBML_DOTLSBML_DOT__peg_._961, 1624__SBML_DOTLSBML_DOT__peg_._163

Subsystem: Purine metabolism